One subsystem of Path2Models BMID000000142041, a genome-scale metabolic model of Streptococcus pneumoniae (strain AP200): 17 reactions and 15 genes.
The model assigns no subsystems; reactions are grouped by the KEGG pathway of their KEGG reaction, so a group may be only a fragment of its pathway. Arrows are two-way because the pipeline did not curate directions.

1. L-aspartate:oxygen oxidoreductase, EC 1.4.3.16
   H(+) + hydrogen peroxide + Iminoaspartate ⇌ dioxygen + L-aspartate(1-)  (intracellular)

2. glycerone phosphate:iminosuccinate alkyltransferase (cyclizing), EC 2.5.1.72
   Iminoaspartate + glycerone phosphate ⇌ 2 H2O + quinolinate(2-) + phosphate  (intracellular)

3. Nicotinate-nucleotide:pyrophosphate phosphoribosyltransferase (carboxylating), EC 2.4.2.19
   2 H(+) + 5-phosphoribosyl diphosphate + quinolinate(2-) ⇌ diphosphate(3-) + CO(2) + nicotinate beta-D-ribonucleotide  (intracellular)
   Genes: SPAP_2044 or MetaCyc_GHDB_2042_MONOMER

4. ATP:nicotinamide-nucleotide adenylyltransferase, EC 2.7.7.1, 2.7.7.18
   H(+) + nicotinate beta-D-ribonucleotide + ATP ⇌ diphosphate(3-) + deamido-NAD(2-)  (intracellular)
   Genes: SPAP_1753 or MetaCyc_GHDB_1750_MONOMER

5. deamido-NAD+:ammonia ligase (AMP-forming), EC 6.3.1.5, 6.3.5.1
   H(+) + diphosphate(3-) + AMP + NAD(+) ⇌ NH4(+) + ATP + deamido-NAD(2-)  (intracellular)
   Genes: SPAP_1451 or MetaCyc_GHDB_1449_MONOMER

6. Deamido-NAD+:L-glutamine amido-ligase (AMP-forming), EC 6.3.1.5, 6.3.5.1
   H2O + ATP + deamido-NAD(2-) + L-glutamine zwitterion ⇌ H(+) + diphosphate(3-) + AMP + NAD(+) + L-glutamate  (intracellular)
   Genes: SPAP_1451 or MetaCyc_GHDB_1449_MONOMER

7. ATP:nicotinamide-nucleotide adenylyltransferase, EC 2.7.7.1, 2.7.7.18
   H(+) + ATP + beta-nicotinamide D-ribonucleotide ⇌ diphosphate(3-) + NAD(+)  (intracellular)
   Genes: SPAP_1753

8. ATP:NAD+ 2'-phosphotransferase, EC 2.7.1.23
   H(+) + NADP(+) + ADP ⇌ ATP + NAD(+)  (intracellular)
   Genes: SPAP_1095

9. NADPH:NAD+ oxidoreductase, EC 1.6.1.1, 1.6.1.2
   NADPH + NAD(+) ⇌ NADH(2-) + NADP(+)  (intracellular)
   Genes: SPAP_1095

10. NAD nucleosidase, mitochondrial, EC 3.2.2.5, 3.2.2.6, 3.5.1.-
   H2O + NAD(+) ⇌ H(+) + nicotinamide + ADP-D-ribose  (intracellular)

11. N-Ribosylnicotinamide:orthophosphate ribosyltransferase, EC 2.4.2.1
   H(+) + nicotinamide + alpha-D-ribose 1-phosphate(2-) ⇌ beta-nicotinamide D-riboside + phosphate  (intracellular)
   Genes: SPAP_0799 or SPAP_0803

12. Nicotinamide D-ribonucleotide phosphoribohydrolase, EC 3.2.2.14
   H2O + beta-nicotinamide D-ribonucleotide ⇌ H(+) + nicotinamide + D-ribose 5-phosphate  (intracellular)

13. Nicotinamide amidohydrolase, EC 3.5.1.19
   H2O + nicotinamide ⇌ NH4(+) + nicotinate  (intracellular)
   Genes: MetaCyc_GHDB_779_MONOMER or MetaCyc_GHDB_1601_MONOMER or MetaCyc_GHDB_1748_MONOMER

14. Nicotinate D-ribonucleoside:orthophosphate ribosyltransferase, EC 2.4.2.1
   H(+) + nicotinate + alpha-D-ribose 1-phosphate(2-) ⇌ beta-D-ribosylnicotinate + phosphate  (intracellular)
   Genes: SPAP_0799 or SPAP_0803

15. Nicotinate D-ribonucleotide:diphosphate phosphoribosyltransferase, EC 2.4.2.11
   H(+) + nicotinate + 5-phosphoribosyl diphosphate ⇌ diphosphate(3-) + nicotinate beta-D-ribonucleotide  (intracellular)
   Genes: SPAP_1452 or MetaCyc_GHDB_1450_MONOMER

16. Nicotinamide-D-ribonucleotide amidohydrolase, EC 3.5.1.42
   H2O + beta-nicotinamide D-ribonucleotide ⇌ NH4(+) + nicotinate beta-D-ribonucleotide  (intracellular)
   Genes: MetaCyc_GHDB_1957_MONOMER

17. NAD+ phosphohydrolase, EC 3.6.1.22, 3.6.1.9, 6.5.1.2
   H2O + NAD(+) ⇌ 2 H(+) + AMP + beta-nicotinamide D-ribonucleotide  (intracellular)

Genes: SPAP_2044, MetaCyc_GHDB_2042_MONOMER, SPAP_0799, SPAP_0803, SPAP_1753, MetaCyc_GHDB_1750_MONOMER, SPAP_1451, MetaCyc_GHDB_1449_MONOMER, SPAP_1452, MetaCyc_GHDB_1450_MONOMER, SPAP_1095, MetaCyc_GHDB_1957_MONOMER, MetaCyc_GHDB_779_MONOMER, MetaCyc_GHDB_1601_MONOMER, MetaCyc_GHDB_1748_MONOMER

Subsystem: Nicotinate and nicotinamide metabolism